Phenylalanine metabolism in an organism or community that the file does not name
Subsystem of HOT1A3_2OrMore_nogap_model_SEED_model (wosnat/HOT1A3-model), a genome-scale metabolic model of an organism or community that the file does not name. It holds 10 reactions and 16 genes.
The model file names no subsystems; reactions are grouped by the subsystem or pathway that their identifiers have in BiGG, VMH, KEGG or MetaCyc, so a group may be only a fragment of its pathway.

1. L Phenylalanine tetrahydrobiopterin oxygen oxidoreductase 4 hydroxylating, EC 1.14.16.1
   O2 + L-Phenylalanine + Tetrahydrobiopterin -> H2O + L-Tyrosine + Dihydrobiopterin  (cytosol_0)
   Genes: ACZ81_RS05480

2. D-Phenylalanine:2-oxoglutarate aminotransferase, EC 2.6.1.21
   2-Oxoglutarate + D-Phenylalanine <-> Phenylpyruvate + D-Glutamate  (cytosol_0)
   Genes: ACZ81_RS11185

3. Phenylpyruvate:oxygen oxidoreductase (hydroxylating,decarboxylating), EC 1.13.11.27
   O2 + Phenylpyruvate -> CO2 + 2-Hydroxyphenylacetate  (cytosol_0)
   Genes: ACZ81_RS07490

4. L-Phenylalanine:2-oxoglutarate aminotransferase, EC 2.6.1.1, 2.6.1.5, 2.6.1.57
   2-Oxoglutarate + L-Phenylalanine <-> L-Glutamate + Phenylpyruvate  (cytosol_0)
   Genes: ACZ81_RS11065 or ACZ81_RS16165 or ACZ81_RS11420 or ACZ81_RS12715

5. L-Phenylalanine:oxygen 2-oxidoreductase (decarboxylating), EC 1.11.1.21, 1.11.1.7, 1.13.12.9
   O2 + L-Phenylalanine -> H2O + CO2 + 2-Phenylacetamide  (cytosol_0)
   Genes: ACZ81_RS16130

6. 2-phenylacetamide amidohydrolase, EC 3.5.1.4
   H2O + H+ + 2-Phenylacetamide <-> NH3 + PACT  (cytosol_0)
   Genes: ACZ81_RS19175 or ACZ81_RS07900

7. 3-oxo-5,6-dehydrosuberyl-CoA thiolase, EC 2.3.1.16
   CoA + (5Z)-7-carboxy-3-oxohept-5-enoyl-CoA <-> Acetyl-CoA + 5-Carboxy-2-pentenoyl-CoA  (cytosol_0)
   Genes: ACZ81_RS02645 or ACZ81_RS06155 or ACZ81_RS08655

8. Succinyl-CoA:acetyl-CoA C-acyltransferase, EC 2.3.1.-, 2.3.1.16, 2.3.1.174
   Acetyl-CoA + 5 H+ + Succinyl-CoA -> CoA + 3-Oxoadipyl-CoA  (cytosol_0)
   Genes: ACZ81_RS02645 or ACZ81_RS06155 or ACZ81_RS08655

9. (S)-3-hydroxyacyl-CoA:NAD+ oxidoreductase, EC 1.1.1.157, 1.1.1.35
   NAD + 4 H+ + (3S)-3-Hydroxyadipyl-CoA <-> NADH + 3-Oxoadipyl-CoA  (cytosol_0)
   Genes: ACZ81_RS02650 or ACZ81_RS06160

10. (3S)-3-hydroxyacyl-CoA hydro-lyase, EC 4.2.1.17
   H2O + 5-Carboxy-2-pentenoyl-CoA <-> H+ + (3S)-3-Hydroxyadipyl-CoA  (cytosol_0)
   Genes: ACZ81_RS14040 or ACZ81_RS02650 or ACZ81_RS06160